One subsystem of Path2Models BMID000000140452, a genome-scale metabolic model of Salmonella agona (strain SL483): 4 reactions and 3 genes.
The model assigns no subsystems; reactions are grouped by the KEGG pathway of their KEGG reaction, so a group may be only a fragment of its pathway. Arrows are two-way because the pipeline did not curate directions.

reaction | equation | compartment | EC | gene rule | PMID
Glutathione: 15-HPETE oxidoreductase | 15(S)-HPETE(1-) + 2 glutathione <=> glutathione disulfide(2-) + H2O + 15(S)-HETE(1-) | intracellular | 1.11.1.9 | SeAg_B1832 | -
Glutathione: 5-HPETE oxidoreductase | 2 glutathione + 5(S)-HPTE <=> glutathione disulfide(2-) + H2O + 5-hydroxy-6E,8Z,11Z,14Z-icosatetraenoate | intracellular | 1.11.1.9 | SeAg_B1832 | -
Phosphatidylcholine 2-acylhydrolase | arachidonate + 1-acylglycerophosphocholine <=> a 1,2-diacyl-sn-glycero-3-phosphocholine + H2O | intracellular | 3.1.1.4 | SeAg_B4186 | -
(5-Glutamyl)-peptide:amino-acid 5-glutamyltransferase | H(+) + an L-amino acid + leukotriene C4 <=> 5-L-glutamyl amino acid + leukotriene D4 | intracellular | 2.3.2.2 | SeAg_B3753 | -

Genes: SeAg_B1832, SeAg_B4186, SeAg_B3753

Subsystem: Arachidonic acid metabolism